One subsystem of JB_bin_3_pep (JianfengLiu1/Biohydrogen_GEMs_iMeta), a genome-scale metabolic model of an organism or community that the file does not name: 3 reactions and 1 gene.
The model file names no subsystems; reactions are grouped by the subsystem or pathway that their identifiers have in BiGG, VMH, KEGG or MetaCyc, so a group may be only a fragment of its pathway.

1. Mannase
   H2O + Mannotetraose → D-Mannose + Mannotriose (beta-1,4)  (cytosol)
   Genes: JB_bin_3_GM001609
   MetaNetX MNXR101388

2. Mannase
   H2O + Mannotriose (beta-1,4) → D-Mannose + Mannobiose (beta-1,4)  (cytosol)
   Genes: JB_bin_3_GM001609
   MetaNetX MNXR101387

3. Mannase
   H2O + Mannobiose (beta-1,4) → 2 D-Mannose  (cytosol)
   Genes: JB_bin_3_GM001609
   MetaNetX MNXR101386

Subsystem: Mannan Metabolism